Amino acids and related molecules in an organism or community that the file does not name
Subsystem of SRR9205712.asm1 (Gibbons-Lab/2021_microbiome_course_data), a genome-scale metabolic model of an organism or community that the file does not name. It holds 18 reactions and 14 genes.
The model file names no subsystems; reactions are grouped by the subsystem or pathway that their identifiers have in BiGG, VMH, KEGG or MetaCyc, so a group may be only a fragment of its pathway.

reaction | equation | compartment | EC | gene rule | PMID
APATi: Tetrahydrodipicolinate acetyltransferase | Acetyl-CoA + H2O + 2,3,4,5-Tetrahydrodipicolinate <-> N Acetyl L 2 amino 6 oxopimelate + CoA | cytosol | 2.3.1.-, 2.3.1.89 | k141_5_129 or k141_68_75 | -
APTA1i: Acetyl L L diaminopimelate aminotransferase | N Acetyl L 2 amino 6 oxopimelate + L-Glutamate -> N6 Acetyl LL 2 6 diaminopimelate + 2-Oxoglutarate | cytosol | - | k141_89_6 | -
ADPDA: N6 acetyl LL 2 6 diaminoheptanedioate amidohydrolase | N6 Acetyl LL 2 6 diaminopimelate + H2O <-> LL-2,6-Diaminoheptanedioate + Acetate | cytosol | - | - | -
HSTPTr: Histidinol phosphate transaminase | L-Glutamate + 3-(Imidazol-4-yl)-2-oxopropyl phosphate <-> 2-Oxoglutarate + L-Histidinol phosphate | cytosol | 2.6.1.9 | k141_77_128 | -
DHAD3: Dihydroxy acid dehydratase  2 3 dihydroxy 3 methylpentanoate | (R)-2,3-Dihydroxy-3-methylpentanoate -> R 2 Oxo 3 methylpentanoate + H2O | cytosol | - | k141_57_144 | -
ILEDHr: Isoleucine dehydrogenase | H2O + L-Isoleucine + NAD+ <-> R 2 Oxo 3 methylpentanoate + H+ + NADH + Ammonium | cytosol | 1.4.1.20, 1.4.1.9 | - | -
IG3PS_1: Imidazole glycerol 3 phosphate synthase | L-Glutamine + 5-[(5-phospho-1-deoxyribulos-1-ylamino)methylideneamino]-1-(5-phosphoribosyl)imidazole-4-carboxamide -> 5-Amino-1-(5-Phospho-D-ribosyl)imidazole-4-carboxamide + D-erythro-1-(Imidazol-4-yl)glycerol 3-phosphate + L-Glutamate + H+ | cytosol | 2.4.2.-, 4.1.3.- | k141_5_23 or (k141_5_23 and k141_5_25) | -
IGPDH_1: Imidazoleglycerol phosphate dehydratase | D-erythro-1-(Imidazol-4-yl)glycerol 3-phosphate -> H2O + 3-(Imidazol-4-yl)-2-oxopropyl phosphate | cytosol | 4.2.1.19 | k141_77_129 | -
IZPN_1: Imidazolonepropionase | 4-Imidazolone-5-propanoate + H2O -> N-Formimidoyl-L-glutamate | cytosol | 3.5.2.7 | k141_34_68 | -
METSR_S1: L methionine S oxide reductase  trdrd | L Methionine S oxide + Reduced thioredoxin -> H2O + L-Methionine + Oxidized thioredoxin | cytosol | 1.8.4.13, 1.8.4.14 | k141_3_42 | -
METSR_R2: L methionine R oxide  H2O2 | Hydrogen peroxide + L-Methionine -> H2O + L methionine R oxide | cytosol | - | k141_3_42 | -
METSR_R1: L methionine R oxide reductase  trdrd | L methionine R oxide + Reduced thioredoxin -> H2O + L-Methionine + Oxidized thioredoxin | cytosol | - | k141_3_42 | -
PRAMPC_1: Phosphoribosyl AMP cyclohydrolase | H2O + 1-(5-Phosphoribosyl)-AMP -> 1-(5-Phosphoribosyl)-5-[(5-phosphoribosylamino)methylideneamino]imidazole-4-carboxamide | cytosol | 3.5.4.19 | k141_5_22 | -
RHCYS: 5 deoxyribos 5 ylhomocysteinase | H2O + S-Ribosyl-L-homocysteine -> L-Homocysteine + D-Ribose | cytosol | 4.4.1.21 | - | -
SALADC2: Sulfinoalanine decarboxylase | L-Cysteate + H+ -> CO2 + Taurine | cytosol | 4.1.1.15, 4.1.1.29 | - | -
SHSL3: O succinylhomoserine lyase  methanethiol | Methanethiol + O-Succinyl-L-homoserine -> H+ + L-Methionine + Succinate | cytosol | 4.2.99.9 | k141_127_4 | -
TRPAS1: Tryptophanase  L cysteine | L-Cysteine + H2O -> Hydrogen sulfide + Ammonium + Pyruvate | cytosol | 4.4.1.1, 4.4.1.28, 4.4.1.8 | k141_103_15 | -
UNK5: 2 keto 4 methylthiobutyrate transamination | 2-keto-4-methylthiobutyrate + L-Aspartate -> L-Methionine + Oxaloacetate | cytosol | - | k141_35_19 | -

Genes: k141_5_129, k141_68_75, k141_89_6, k141_57_144, k141_77_128, k141_5_23, k141_5_25, k141_77_129, k141_34_68, k141_3_42, k141_5_22, k141_127_4, k141_103_15, k141_35_19